Riboflavin metabolism in Corynebacterium sp. HMSC05H05
Subsystem of 1581119.0 (lanl/friendlyNets), a genome-scale metabolic model of Corynebacterium sp. HMSC05H05. It holds 9 reactions and 5 genes.
The model file names no subsystems; reactions are grouped by the subsystem or pathway that their identifiers have in BiGG, VMH, KEGG or MetaCyc, so a group may be only a fragment of its pathway.

1. D-ribulose 5-phosphate formate-lyase (L-3,4-dihydroxybutan-2-one 4-phosphate-forming) (rxn05040_c0), EC 4.1.99.12
   D-Ribulose5-phosphate -> Formate + 3-4-dihydroxy-2-butanone4-phosphate + H+  (cytosol)
   Genes: WP_070474062.1

2. 5-amino-6-(D-ribitylamino)uracil butanedionetransferase (rxn03080_c0), EC 2.5.1.78
   4--1-D-Ribitylamino-5-aminouracil + 3-4-dihydroxy-2-butanone4-phosphate -> 6-7-Dimethyl-8--1-D-ribityllumazine + 2 H2O + Phosphate + H+  (cytosol)
   Genes: WP_070474009.1

3. 6,7-Dimethyl-8-(1-D-ribityl)lumazine:6,7-dimethyl-8-(1-D-ribityl)lumazine 2,3-butanediyltransferase (rxn00048_c0), EC 2.5.1.9
   H+ + 2 6-7-Dimethyl-8--1-D-ribityllumazine -> Riboflavin + 4--1-D-Ribitylamino-5-aminouracil  (cytosol)
   Genes: WP_070474011.1

4. ATP:riboflavin 5'-phosphotransferase (rxn00392_c0), EC 2.7.1.26
   Riboflavin + ATP -> FMN + ADP + H+  (cytosol)
   Genes: WP_070474152.1

5. ATP:FMN adenylyltransferase (rxn00122_c0), EC 2.7.7.2
   ATP + FMN -> PPi + FAD  (cytosol)
   Genes: WP_070474152.1

6. GTP 7,8-8,9-dihydrolase (diphosphate-forming) (rxn00300_c0), EC 3.5.4.25
   3 H2O + GTP -> 2,5-Diamino-6-(5'-phosphoribosylamino)-4-pyrimidineone + PPi + Formate + 3 H+  (cytosol)
   Genes: WP_070474062.1

7. 2,5-Diamino-6-hydroxy-4-(5-phosphoribosylamino)-pyrimidine 2-aminohydrolase (rxn02475_c0), EC 3.5.4.26
   H2O + H+ + 2,5-Diamino-6-(5'-phosphoribosylamino)-4-pyrimidineone -> 5-Amino-6--5-phosphoribosylaminouracil + NH3  (cytosol)
   Genes: WP_246815202.1

8. 5-amino-6-(5-phosphoribitylamino)uracil:NADP+ 1'-oxidoreductase (rxn02474_c0), EC 1.1.1.193
   5-Amino-6--5-phosphoribitylaminouracil + NADP <-> NADPH + H+ + 5-Amino-6--5-phosphoribosylaminouracil  (cytosol)
   Genes: WP_246815202.1

9. 2,5-diamino-6-ribitylamino-4(3H)-pyrimidinone 5'-phosphate deaminase (rxn10506_c0), EC 3.5.4.-
   2,5-diamino-6-ribitylamino-4(3H)-pyrimidinone 5'-phosphate + H2O + H+ -> NH3 + 5-Amino-6--5-phosphoribitylaminouracil  (cytosol)
   Genes: WP_246815202.1